Cardiolipin Biosynthesis CL(14:0/16:1(9Z)/20:2(11Z,14Z)/20:5(5Z,8Z,11Z,14Z,17Z)) (SMP0200215)

Organism: Homo sapiens
Category: Metabolite Pathway / Metabolic

Description
Cardiolipin (CL) is an important component of the inner mitochondrial membrane where it constitutes about 20% of the total lipid composition. It is essential for the optimal function of numerous enzymes that are involved in mitochondrial energy metabolism (Wikipedia). Cardiolipin biosynthesis occurs mainly in the mitochondria, but there also exists an alternative synthesis route for CDP-diacylglycerol that takes place in the endoplasmic reticulum. This second route may supplement this pathway. All membrane-localized enzymes are coloured dark green in the image. First, dihydroxyacetone phosphate (or glycerone phosphate) from glycolysis is used by the cytosolic enzyme glycerol-3-phosphate dehydrogenase [NAD(+)] to synthesize sn-glycerol 3-phosphate. Second, the mitochondrial outer membrane enzyme glycerol-3-phosphate acyltransferase esterifies an acyl-group to the sn-1 position of sn-glycerol 3-phosphate to form 1-acyl-sn-glycerol 3-phosphate (lysophosphatidic acid or LPA). Third, the enzyme 1-acyl-sn-glycerol-3-phosphate acyltransferase converts LPA into phosphatidic acid (PA or 1,2-diacyl-sn-glycerol 3-phosphate) by esterifying an acyl-group to the sn-2 position of the glycerol backbone. PA is then transferred to the inner mitochondrial membrane to continue cardiolipin synthesis. Fourth, magnesium-dependent phosphatidate cytidylyltransferase catalyzes the conversion of PA into CDP-diacylglycerol. Fifth, CDP-diacylglycerol--glycerol-3-phosphate 3-phosphatidyltransferase synthesizes phosphatidylglycerophosphate (PGP). Sixth, phosphatidylglycerophosphatase and protein-tyrosine phosphatase dephosphorylates PGP to form phosphatidylglycerol (PG). Last, cardiolipin synthase catalyzes the synthesis of cardiolipin by transferring a phosphatidyl group from a second CDP-diacylglycerol to PG. It requires a divalent metal cation cofactor.

Reactions among these elements
1. Dihydroxyacetone phosphate + NADH => Glycerol 3-phosphate + NAD; enzyme: Glycerol-3-phosphate dehydrogenase [NAD(+)], cytoplasmic (GPD1)
2. CDP-DG(14:0/16:1(9Z)) + Glycerol 3-phosphate => PGP(14:0/16:1(9Z)) + Cytidine monophosphate; enzyme: CDP-diacylglycerol--glycerol-3-phosphate 3-phosphatidyltransferase, mitochondrial
3. Tetradecanoyl-CoA  + Glycerol 3-phosphate => Coenzyme A + LysoPA(14:0/0:0); enzyme: Glycerol-3-phosphate acyltransferase (GPAM), glycerol-3-phosphate acyltransferase
4. LysoPA(14:0/0:0) + Palmitoleyl-CoA => Coenzyme A + PA(14:0/16:1(9Z)); enzyme: 1-Acyl-sn-glycerol-3-phosphate acyltransferase epsilon

Proteins
Glycerol-3-phosphate dehydrogenase [NAD(+)], cytoplasmic (GPD1, P21695); 1-Acyl-sn-glycerol-3-phosphate acyltransferase epsilon (AGPAT5, Q9NUQ2); Phosphatidate cytidylyltransferase 2 (CDS2, O95674); CDP-diacylglycerol--glycerol-3-phosphate 3-phosphatidyltransferase, mitochondrial (PGS1, Q32NB8); Phosphatidylglycerophosphatase and protein-tyrosine phosphatase 1 (PTPMT1, Q8WUK0); Cardiolipin synthase (CRLS1, Q9UJA2); Glycerol-3-phosphate acyltransferase

Genes in the diagram
GPAM

Metabolites
CDP-DG(14:0/16:1(9Z)); Coenzyme A; Cytidine monophosphate; Cytidine triphosphate; Dihydroxyacetone phosphate; Glycerol 3-phosphate; Hydrogen Ion; LysoPA(14:0/0:0); NAD; NADH; PA(14:0/16:1(9Z)); Palmitoleyl-CoA; PG(16:0/16:0); PGP(14:0/16:1(9Z)); Phosphate; Pyrophosphate; Tetradecanoyl-CoA ; Water

References
PMID 16678169, PMID 21173190, PMID 22409430, PMID 16460752, PMID 24549054, PMID 7772607, PMID 14702039, PMID 17974005